Cardiolipin Biosynthesis CL(20:2(11Z,14Z)/18:1(9Z)/14:0/22:5(7Z,10Z,13Z,16Z,19Z)) (PW326530)

Organism: Mus musculus
Category: Metabolic
Propagated by homology from PW242257

Description
Cardiolipin (CL) is an important component of the inner mitochondrial membrane where it constitutes about 20% of the total lipid composition. It is essential for the optimal function of numerous enzymes that are involved in mitochondrial energy metabolism (Wikipedia). Cardiolipin biosynthesis occurs mainly in the mitochondria, but there also exists an alternative synthesis route for CDP-diacylglycerol that takes place in the endoplasmic reticulum. This second route may supplement this pathway. All membrane-localized enzymes are coloured dark green in the image. First, dihydroxyacetone phosphate (or glycerone phosphate) from glycolysis is used by the cytosolic enzyme glycerol-3-phosphate dehydrogenase [NAD(+)] to synthesize sn-glycerol 3-phosphate. Second, the mitochondrial outer membrane enzyme glycerol-3-phosphate acyltransferase esterifies an acyl-group to the sn-1 position of sn-glycerol 3-phosphate to form 1-acyl-sn-glycerol 3-phosphate (lysophosphatidic acid or LPA). Third, the enzyme 1-acyl-sn-glycerol-3-phosphate acyltransferase converts LPA into phosphatidic acid (PA or 1,2-diacyl-sn-glycerol 3-phosphate) by esterifying an acyl-group to the sn-2 position of the glycerol backbone. PA is then transferred to the inner mitochondrial membrane to continue cardiolipin synthesis. Fourth, magnesium-dependent phosphatidate cytidylyltransferase catalyzes the conversion of PA into CDP-diacylglycerol. Fifth, CDP-diacylglycerol--glycerol-3-phosphate 3-phosphatidyltransferase synthesizes phosphatidylglycerophosphate (PGP). Sixth, phosphatidylglycerophosphatase and protein-tyrosine phosphatase dephosphorylates PGP to form phosphatidylglycerol (PG). Last, cardiolipin synthase catalyzes the synthesis of cardiolipin by transferring a phosphatidyl group from a second CDP-diacylglycerol to PG. It requires a divalent metal cation cofactor.

Reactions among these elements
1. Dihydroxyacetone phosphate + NADH => Glycerol 3-phosphate + NAD; catalysed by Glycerol-3-phosphate dehydrogenase [NAD(+)], cytoplasmic (Gpd1)
2. Eicosadienoyl-CoA + Glycerol 3-phosphate => Coenzyme A + LysoPA(20:2(11Z,14Z)/0:0); catalysed by Glycerol-3-phosphate acyltransferase (Gpam)

Proteins
Glycerol-3-phosphate dehydrogenase [NAD(+)], cytoplasmic (Gpd1, P13707); Glycerol-3-phosphate dehydrogenase [NAD(+)], cytoplasmic (Gpd1, Q5DTS5); 1-Acyl-sn-glycerol-3-phosphate acyltransferase epsilon (Agpat5, Q9D1E8); 1-acyl-sn-glycerol-3-phosphate acyltransferase epsilon (Agpat5, Q8CGN6); Phosphatidate cytidylyltransferase 2 (Cds2, Q99L43); Phosphatidate cytidylyltransferase 2 (Cds2, Q6NSU1); CDP-diacylglycerol--glycerol-3-phosphate 3-phosphatidyltransferase, mitochondrial (Pgs1, Q8BHF7); CDP-diacylglycerol--glycerol-3-phosphate 3-phosphatidyltransferase, mitochondrial (Pgs1, Q8R4R7); Phosphatidylglycerophosphatase and protein-tyrosine phosphatase 1 (Ptpmt1, Q66GT5); Phosphatidylglycerophosphatase and protein-tyrosine phosphatase 1 (Ptpmt1, Q9D622); Glycerol-3-phosphate acyltransferase; Cardiolipin synthase

Genes in the diagram
Gpam, Crls1

Metabolites
Coenzyme A; Cytidine monophosphate; Cytidine triphosphate; Dihydroxyacetone phosphate; Eicosadienoyl-CoA; Glycerol 3-phosphate; Hydrogen Ion; LysoPA(20:2(11Z,14Z)/0:0); NAD; NADH; Oleoyl-CoA; PA(20:2(11Z,14Z)/18:1(9Z)); PG(16:0/16:0); Phosphate; Pyrophosphate; Water